263.91 (emmamglass/PATHGENN): alpha-Linolenic acid metabolism
Organism: Francisella tularensis
3 reactions and 1 gene.
The model file names no subsystems; reactions are grouped by the subsystem or pathway that their identifiers have in BiGG, VMH, KEGG or MetaCyc, so a group may be only a fragment of its pathway.
Identifiers like fto:X557_03100 are KEGG genes, often of other species, which seem to stand in for this genome's matching genes.

reaction | equation | compartment | EC | gene rule | PMID
rxn07689 | (+)-7-Isojasmonic acid CoA + Acetyl-CoA <=> 3-Oxo-OPC4-CoA + CoA | cytosol | 2.3.1.16 | fto:X557_03100 | -
rxn07681 | OPC6-CoA + Acetyl-CoA <=> 3-Oxo-OPC8-CoA + CoA | cytosol | 2.3.1.16 | fto:X557_03100 | -
rxn07685 | OPC4-CoA + Acetyl-CoA <=> 3-Oxo-OPC6-CoA + CoA | cytosol | 2.3.1.16 | fto:X557_03100 | -